Cardiolipin Biosynthesis CL(18:4(6Z,9Z,12Z,15Z)/16:1(9Z)/22:6(4Z,7Z,10Z,13Z,16Z,19Z)/18:1(9Z)) (SMP0219425)

Organism: Homo sapiens
Category: Metabolite Pathway / Metabolic

Description
Cardiolipin (CL) is an important component of the inner mitochondrial membrane where it constitutes about 20% of the total lipid composition. It is essential for the optimal function of numerous enzymes that are involved in mitochondrial energy metabolism (Wikipedia). Cardiolipin biosynthesis occurs mainly in the mitochondria, but there also exists an alternative synthesis route for CDP-diacylglycerol that takes place in the endoplasmic reticulum. This second route may supplement this pathway. All membrane-localized enzymes are coloured dark green in the image. First, dihydroxyacetone phosphate (or glycerone phosphate) from glycolysis is used by the cytosolic enzyme glycerol-3-phosphate dehydrogenase [NAD(+)] to synthesize sn-glycerol 3-phosphate. Second, the mitochondrial outer membrane enzyme glycerol-3-phosphate acyltransferase esterifies an acyl-group to the sn-1 position of sn-glycerol 3-phosphate to form 1-acyl-sn-glycerol 3-phosphate (lysophosphatidic acid or LPA). Third, the enzyme 1-acyl-sn-glycerol-3-phosphate acyltransferase converts LPA into phosphatidic acid (PA or 1,2-diacyl-sn-glycerol 3-phosphate) by esterifying an acyl-group to the sn-2 position of the glycerol backbone. PA is then transferred to the inner mitochondrial membrane to continue cardiolipin synthesis. Fourth, magnesium-dependent phosphatidate cytidylyltransferase catalyzes the conversion of PA into CDP-diacylglycerol. Fifth, CDP-diacylglycerol--glycerol-3-phosphate 3-phosphatidyltransferase synthesizes phosphatidylglycerophosphate (PGP). Sixth, phosphatidylglycerophosphatase and protein-tyrosine phosphatase dephosphorylates PGP to form phosphatidylglycerol (PG). Last, cardiolipin synthase catalyzes the synthesis of cardiolipin by transferring a phosphatidyl group from a second CDP-diacylglycerol to PG. It requires a divalent metal cation cofactor.

Reactions among these elements
1. Dihydroxyacetone phosphate + NADH => Glycerol 3-phosphate + NAD; catalysed by Glycerol-3-phosphate dehydrogenase [NAD(+)], cytoplasmic (GPD1)
2. Stearidonoyl-CoA + Glycerol 3-phosphate => Coenzyme A + LysoPA(18:4(6Z,9Z,12Z,15Z)/0:0); catalysed by Glycerol-3-phosphate acyltransferase (GPAM)

Proteins
Glycerol-3-phosphate dehydrogenase [NAD(+)], cytoplasmic (GPD1, P21695); 1-Acyl-sn-glycerol-3-phosphate acyltransferase epsilon (AGPAT5, Q9NUQ2); Phosphatidate cytidylyltransferase 2 (CDS2, O95674); CDP-diacylglycerol--glycerol-3-phosphate 3-phosphatidyltransferase, mitochondrial (PGS1, Q32NB8); Phosphatidylglycerophosphatase and protein-tyrosine phosphatase 1 (PTPMT1, Q8WUK0); Cardiolipin synthase (CRLS1, Q9UJA2); Glycerol-3-phosphate acyltransferase

Genes in the diagram
GPAM

Metabolites
CDP-DG(22:6(4Z,7Z,10Z,13Z,16Z,19Z)/18:1(9Z)); Coenzyme A; Cytidine monophosphate; Cytidine triphosphate; Dihydroxyacetone phosphate; Glycerol 3-phosphate; Hydrogen Ion; LysoPA(18:4(6Z,9Z,12Z,15Z)/0:0); NAD; NADH; PA(18:4(6Z,9Z,12Z,15Z)/16:1(9Z)); Palmitoleyl-CoA; PG(16:0/16:0); Phosphate; Pyrophosphate; Stearidonoyl-CoA; Water

References
PMID 16678169, PMID 21173190, PMID 22409430, PMID 18238778, PMID 16460752, PMID 24549054, PMID 7772607, PMID 14702039, PMID 17974005